One subsystem of ecoli_k12_genome (kshitijtandon/fisabio-gapseq-workshop), a genome-scale metabolic model of an organism or community that the file does not name: 3 reactions and 4 genes.

1. L-glutamate 1-carboxy-lyase (4-aminobutanoate-forming), EC 4.1.1.15
   H+ + L-Glutamate → CO2 + GABA  (cytosol)
   Genes: NP_416010.1 or NP_417974.1
   KEGG R00261; MetaNetX MNXR95942

2. L-aspartate 1-carboxy-lyase (beta-alanine-forming), EC 4.1.1.15
   H+ + L-Aspartate → CO2 + beta-Alanine  (cytosol)
   Genes: NP_414673.1 or NP_416010.1 or NP_417974.1
   KEGG R00489; MetaNetX MNXR96077

3. 3-Sulfo-L-alanine carboxy-lyase (taurine-forming), EC 4.1.1.15
   H+ + L-Cysteate → CO2 + Taurine  (cytosol)
   Genes: NP_416010.1 or NP_417974.1 or NP_418096.4
   KEGG R01682; MetaNetX MNXR101032

Subsystem: L-glutamate degradation IX (via 4-aminobutanoate)